Bacterial secretion system - Neisseria meningitidis MC58 (serogroup B)
KEGG pathway nme03070
Organism: Neisseria meningitidis MC58 (serogroup B) (Prokaryotes > Bacteria > Betaproteobacteria > Neisseria)
Derived from the reference map by orthology, which does not show that the pathway is active here.
Class: Environmental Information Processing > Membrane transport

[Genes]
- NMB1737: putative secretion protein [K12340]
- NMB1738: putative secretion protein [K11003]
- NMB1400: ABC transporter family protein [K11004]
- secD (NMB0607): protein-export membrane protein SecD [K03072]
- secF (NMB0608): protein-export membrane protein SecF [K03074]
- secE (NMB0125): preprotein translocase SecE subunit [K03073]
- secG (NMB1888): protein-export membrane protein SecG [K03075]
- secY (NMB0162): preprotein translocase SecY subunit [K03076]
- NMB0606: conserved hypothetical protein [K03210]
- yidC (NMB1907): 60 kd inner-membrane protein [K03217]
- secA (NMB1536): preprotein translocase SecA subunit [K03070; EC 7.4.2.8]
- pilA (NMB0045): signal recognition particle protein [K03110]
- secB (NMB1789): protein-export protein SecB [K03071]
- ffh (NMB0295): signal recognition particle protein [K03106; EC 3.6.5.4]
- NMB0601: conserved hypothetical protein [K03116]
- NMB0600: hypothetical protein [K03117]
- NMB0599: conserved hypothetical protein [K03118]
